Bacteroides sp. 1_1_6 (cgj-tang/MAMBO_MCMC_run): Glycine and Serine Metabolism
Organism: Bacteroides sp.
5 reactions and 6 genes.
The model file names no subsystems; reactions are grouped by the subsystem or pathway that their identifiers have in BiGG, VMH, KEGG or MetaCyc, so a group may be only a fragment of its pathway.

reaction | equation | compartment | EC | gene rule | PMID
phosphoserine transaminase | 3-phosphonatooxypyruvate(3-) + L-glutamate(1-) -> 2-Oxoglutarate + O-Phospho-L-serine | cytosol | 2.6.1.52 | 469586.3.peg.318 [g632] | -
phosphoserine phosphatase (L-serine) | H2O + O-Phospho-L-serine -> phosphate + L-serine | cytosol | 3.1.3.3 | 469586.3.peg.633 [g633] | -
glycine hydroxymethyltransferase, reversible | L-serine + 5,6,7,8-Tetrahydrofolate <-> Glycine + H2O + 5,10-Methylenetetrahydrofolate | cytosol | 2.1.2.1 | 469586.3.peg.730 [g343] | -
glycine C-acetyltransferase | Acetyl-CoA + Glycine <-> L-2-amino-3-oxobutanoic acid + CoA | cytosol | 2.3.1.29 | 469586.3.peg.4409 [g366] or 469586.3.peg.609 [g118] | -
L-threonine dehydrogenase | NAD+ + L-threonine -> L-2-amino-3-oxobutanoic acid + H+ + NADH | cytosol | 1.1.1.103 | 469586.3.peg.4408 [g706] | -